SRR22360833_bin.19 (ParkinsonLab/Chicken_microbiome): L-valine degradation I
Organism: an organism or community that the file does not name
4 reactions and 2 genes.

reaction | equation | compartment | EC | gene rule | PMID
rxn00806_c0: L-Leucine:2-oxoglutarate aminotransferase | 2-Oxoglutarate + L-Leucine <=> L-Glutamate + 4MOP | cytosol | 2.6.1.42 | k141_95553_2887_1844 | -
rxn00903_c0: L-Valine:2-oxoglutarate aminotransferase | 2-Oxoglutarate + L-Valine <=> L-Glutamate + 3-Methyl-2-oxobutanoate | cytosol | 2.6.1.42 | k141_95553_2887_1844 | -
rxn01575_c0: L-Isoleucine:2-oxoglutarate aminotransferase | 2-Oxoglutarate + L-Isoleucine <=> L-Glutamate + 3MOP | cytosol | 2.6.1.42 | k141_95553_2887_1844 | -
rxn02267_c0: 2-methyl-branched-chain-acyl-CoA:NAD+ 2-oxidoreductase | H+ + NADH + Tiglyl-CoA => NAD + 2-Methylbutyryl-CoA | cytosol | 1.3.8.5, 1.3.1.52 | k141_54609_322_1440 | -

Genes: k141_95553_2887_1844, k141_54609_322_1440